alpha-Linolenic acid metabolism in Arcobacter nitrofigilis (strain ATCC 33309 / DSM 7299 / LMG 7604 / NCTC 12251 / CI)
Subsystem of Path2Models BMID000000140561, a genome-scale metabolic model of Arcobacter nitrofigilis (strain ATCC 33309 / DSM 7299 / LMG 7604 / NCTC 12251 / CI). It holds 2 reactions and 1 gene.
The model assigns no subsystems; reactions are grouped by the KEGG pathway of their KEGG reaction, so a group may be only a fragment of its pathway. Arrows are two-way because the pipeline did not curate directions.

1. R07859, EC 3.1.1.4
   alpha-linolenate + 1-acylglycerophosphocholine <=> a 1,2-diacyl-sn-glycero-3-phosphocholine + H2O  (intracellular)
   Genes: Arnit_2161

2. R07860, EC 3.1.1.32
   2-acylglycerophosphocholine + alpha-linolenate <=> a 1,2-diacyl-sn-glycero-3-phosphocholine + H2O  (intracellular)
   Genes: Arnit_2161